Lactobacillus delbrueckii ZN7a-9 (Tjmoutinho/Lactobacillus): Ubiquinone and other terpenoid-quinone biosynthesis
Organism: Lactobacillus delbrueckii
6 reactions.
The model file names no subsystems; reactions are grouped by the subsystem or pathway that their identifiers have in BiGG, VMH, KEGG or MetaCyc, so a group may be only a fragment of its pathway.

1. all-trans-octaprenyl-diphosphate:4-hydroxybenzoate 3-octaprenyltransferase, EC 2.5.1.-, 2.5.1.39
   4-Hydroxybenzoate + Farnesylfarnesylgeraniol → PPi + H+ + 3-Octaprenyl-4-hydroxybenzoate  (cytosol)

2. 3-octaprenyl-4-hydroxybenzoate carboxy-lyase, EC 4.1.1.-
   H+ + 3-Octaprenyl-4-hydroxybenzoate → CO2 + 2-Octaprenylphenol  (cytosol)

3. rxn03397_c, EC 2.1.1.201
   S-Adenosyl-L-methionine + 2-Octaprenyl-6-methoxy-1,4-benzoquinone → S-Adenosyl-homocysteine + H+ + 2-Octaprenyl-3-methyl-6-methoxy-1,4-benzoquinone  (cytosol)

4. 2-Octaprenyl-3-methyl-6-methoxy-1,4-benzoquinone ,NADPH2:oxygen oxidoreductase, EC 1.14.13.-
   NADPH + O2 + H+ + 2-Octaprenyl-3-methyl-6-methoxy-1,4-benzoquinone → H2O + NADP + 2-Octaprenyl-3-methyl-5-hydroxy-6-methoxy-1,4-benzoquinone  (cytosol)

5. 3-demethylubiquinone-9 3-o-methyltransferase, EC 2.1.1.64
   S-Adenosyl-L-methionine + 2-Octaprenyl-3-methyl-5-hydroxy-6-methoxy-1,4-benzoquinone → S-Adenosyl-homocysteine + H+ + Ubiquinone-8  (cytosol)

6. S-adenosyl-L-methionine:3-(all-trans-octaprenyl)benzene-1,2-diol 2-O-methyltransferase, EC 2.1.1.222
   S-Adenosyl-L-methionine + 2-Octaprenyl-6-hydroxyphenol → S-Adenosyl-homocysteine + H+ + 2-Octaprenyl-6-methoxyphenol  (cytosol)